A KEGG organism pathway
Organism: Salisediminibacterium beveridgei (Prokaryotes > Bacteria > Bacilli > Salisediminibacterium)
The steps and any description are KEGG's general ones. This genome's genes are matched to them by orthology.

## Reaction sequence 1
(1) Acetyl-CoA + Oxaloacetate <=> Citrate. Citrate + CoA <=> Acetyl-CoA + H2O + Oxaloacetate (R00351, EC 2.3.3.1, 2.3.3.5). Catalysed by citrate synthase: citZ (BBEV_0890).
(2) Citrate => Isocitrate. Citrate <=> cis-Aconitate + H2O (R01325, EC 4.2.1.3). Catalysed by aconitate hydratase: leuC-1 (BBEV_0445), citB (BBEV_1709). Then: Isocitrate <=> cis-Aconitate + H2O (R01900, EC 4.2.1.3). Catalysed by aconitate hydratase: leuC-1, citB. Alternatively: Citrate <=> Isocitrate (R01324, EC 4.2.1.3). Catalysed by aconitate hydratase: leuC-1, citB.
(3) Isocitrate => 2-Oxoglutarate. Isocitrate + NADP+ <=> Oxalosuccinate + NADPH + H+ (R01899, EC 1.1.1.42). Catalysed by isocitrate dehydrogenase: icd (BBEV_0891). Then: Oxalosuccinate <=> 2-Oxoglutarate + CO2 (R00268, EC 1.1.1.42). Catalysed by isocitrate dehydrogenase: icd. Alternatively: Isocitrate + NADP+ <=> 2-Oxoglutarate + CO2 + NADPH + H+ (R00267, EC 1.1.1.42). Catalysed by isocitrate dehydrogenase: icd.
(4) 2-Oxoglutarate + Enzyme N6-(lipoyl)lysine => [Dihydrolipoyllysine-residue succinyltransferase] S-succinyldihydrolipoyllysine. 2-Oxoglutarate + Thiamin diphosphate <=> 3-Carboxy-1-hydroxypropyl-ThPP + CO2 (R00621, EC 1.2.4.2). Catalysed by 2-oxoglutarate dehydrogenase E1 component: odhA (BBEV_1528). Then: 3-Carboxy-1-hydroxypropyl-ThPP + Enzyme N6-(lipoyl)lysine <=> [Dihydrolipoyllysine-residue succinyltransferase] S-succinyldihydrolipoyllysine + Thiamin diphosphate (R03316, EC 1.2.4.2). Catalysed by 2-oxoglutarate dehydrogenase E1 component: odhA. Alternatively: 2-Oxoglutarate + Enzyme N6-(lipoyl)lysine <=> [Dihydrolipoyllysine-residue succinyltransferase] S-succinyldihydrolipoyllysine + CO2 (R01700, EC 1.2.4.2). Catalysed by 2-oxoglutarate dehydrogenase E1 component: odhA.
(5) [Dihydrolipoyllysine-residue succinyltransferase] S-succinyldihydrolipoyllysine => Succinyl-CoA + Enzyme N6-(dihydrolipoyl)lysine. Succinyl-CoA + Enzyme N6-(dihydrolipoyl)lysine <=> CoA + [Dihydrolipoyllysine-residue succinyltransferase] S-succinyldihydrolipoyllysine (R02570, EC 2.3.1.61). Catalysed by 2-oxoglutarate dehydrogenase E2 component (dihydrolipoamide succinyltransferase): odhB (BBEV_1529).
(6) Enzyme N6-(dihydrolipoyl)lysine => Enzyme N6-(lipoyl)lysine. Enzyme N6-(dihydrolipoyl)lysine + NAD+ <=> Enzyme N6-(lipoyl)lysine + NADH + H+ (R07618, EC 1.8.1.4). Catalysed by dihydrolipoyl dehydrogenase: bfmBC (BBEV_1320), pdhD (BBEV_1960).
  Alternative to steps 4-5: 2-Oxoglutarate <=> Succinyl-CoA. 2 Reduced ferredoxin + Succinyl-CoA + CO2 + 2 H+ <=> 2 Oxidized ferredoxin + 2-Oxoglutarate + CoA (R01197, EC 1.2.7.11, 1.2.7.3). Catalysed by 2-oxoglutarate/2-oxoacid ferredoxin oxidoreductase subunit alpha: BBEV_1414, korA-1 (BBEV_1755), korA-2 (BBEV_2425); 2-oxoglutarate/2-oxoacid ferredoxin oxidoreductase subunit beta: BBEV_1415, korB-1 (BBEV_1754), korB-2 (BBEV_2424); 2-oxoglutarate ferredoxin oxidoreductase subunit delta: BBEV_1413; 2-oxoglutarate ferredoxin oxidoreductase subunit gamma: BBEV_1416.
(7) Succinyl-CoA <=> Succinate. ATP + Succinate + CoA <=> ADP + Orthophosphate + Succinyl-CoA (R00405, EC 6.2.1.5). Catalysed by succinyl-CoA synthetase alpha subunit: sucD (BBEV_1839); succinyl-CoA synthetase beta subunit: sucC (BBEV_1840).
(8) Succinate <=> Fumarate. Quinone + Succinate <=> Hydroquinone + Fumarate (R02164, EC 1.3.5.1). Catalysed by succinate dehydrogenase flavoprotein subunit: sdhA-1 (BBEV_0945), sdhA-2 (BBEV_2721); succinate dehydrogenase iron-sulfur subunit: sdhB-1 (BBEV_0946), frdB (BBEV_2203), sdhB-2 (BBEV_2720); succinate dehydrogenase cytochrome b subunit: sdhC-1 (BBEV_0944), hdrB2 (BBEV_2202), sdhC-2 (BBEV_2722).
(9) Fumarate <=> (S)-Malate. (S)-Malate <=> Fumarate + H2O (R01082, EC 4.2.1.2). Catalysed by fumarate hydratase subunit alpha: ttdA (BBEV_2206); fumarate hydratase subunit beta: fumA (BBEV_2205); fumarate hydratase, class II: fumC (BBEV_1520).
(10) (S)-Malate => Oxaloacetate. (S)-Malate + NAD+ <=> Oxaloacetate + NADH + H+ (R00342, EC 1.1.1.37). Catalysed by malate dehydrogenase: mdh (BBEV_0892). Alternatively: (S)-Malate + Quinone <=> Oxaloacetate + Hydroquinone (R00361, EC 1.1.5.4). Catalysed by malate dehydrogenase (quinone): mqo (BBEV_0048).

## Reaction sequence 2
(1) Glycerone phosphate <=> D-Glyceraldehyde 3-phosphate. D-Glyceraldehyde 3-phosphate <=> Glycerone phosphate (R01015, EC 5.3.1.1). Catalysed by triosephosphate isomerase (TIM): tpiA (BBEV_0589).
(2) D-Glyceraldehyde 3-phosphate <=> 3-Phospho-D-glyceroyl phosphate. D-Glyceraldehyde 3-phosphate + Orthophosphate + NAD+ <=> 3-Phospho-D-glyceroyl phosphate + NADH + H+ (R01061, EC 1.2.1.12, 1.2.1.59). Catalysed by glyceraldehyde 3-phosphate dehydrogenase (phosphorylating): gapA (BBEV_0587); glyceraldehyde-3-phosphate dehydrogenase (NAD(P)+) (phosphorylating): gapB (BBEV_0899). Alternatively: D-Glyceraldehyde 3-phosphate + Orthophosphate + NADP+ <=> 3-Phospho-D-glyceroyl phosphate + NADPH + H+ (R01063, EC 1.2.1.59). Catalysed by glyceraldehyde-3-phosphate dehydrogenase (NAD(P)+) (phosphorylating): gapB.
(3) 3-Phospho-D-glyceroyl phosphate <=> 3-Phospho-D-glycerate. ATP + 3-Phospho-D-glycerate <=> ADP + 3-Phospho-D-glyceroyl phosphate (R01512, EC 2.7.2.3). Catalysed by phosphoglycerate kinase: pgk (BBEV_0588).
(4) 3-Phospho-D-glycerate <=> 2-Phospho-D-glycerate. 2-Phospho-D-glycerate <=> 3-Phospho-D-glycerate (R01518, EC 5.4.2.12). Catalysed by 2,3-bisphosphoglycerate-independent phosphoglycerate mutase: gpmI (BBEV_0590).
(5) 2-Phospho-D-glycerate <=> Phosphoenolpyruvate. 2-Phospho-D-glycerate <=> Phosphoenolpyruvate + H2O (R00658, EC 4.2.1.11). Catalysed by enolase 1/2/3: eno (BBEV_0591).
(6) Phosphoenolpyruvate => Pyruvate. ATP + Pyruvate <=> ADP + Phosphoenolpyruvate (R00200, EC 2.7.1.40). Catalysed by pyruvate kinase: pyk (BBEV_0887).

## Reaction sequence 3
(1) D-Fructose 6-phosphate + D-Glyceraldehyde 3-phosphate <=> D-Erythrose 4-phosphate + D-Xylulose 5-phosphate (R01067, EC 2.2.1.1). Catalysed by transketolase: tkt-1 (BBEV_1736), tkt-2 (BBEV_2200).
(2) D-Erythrose 4-phosphate + D-Fructose 6-phosphate <=> Sedoheptulose 7-phosphate + D-Glyceraldehyde 3-phosphate. Sedoheptulose 7-phosphate + D-Glyceraldehyde 3-phosphate <=> D-Erythrose 4-phosphate + D-Fructose 6-phosphate (R08575, EC 2.2.1.2). Catalysed by transaldolase: tal-1 (BBEV_0161), tal-2 (BBEV_2201).
(3) Sedoheptulose 7-phosphate + D-Glyceraldehyde 3-phosphate <=> D-Ribose 5-phosphate + D-Xylulose 5-phosphate (R01641, EC 2.2.1.1). Catalysed by transketolase: tkt-1, tkt-2.
(4) D-Xylulose 5-phosphate <=> D-Ribulose 5-phosphate. D-Ribulose 5-phosphate <=> D-Xylulose 5-phosphate (R01529, EC 5.1.3.1). Catalysed by ribulose-phosphate 3-epimerase: rpe (BBEV_1873), BBEV_2195.
(5) D-Ribulose 5-phosphate <=> D-Ribose 5-phosphate. D-Ribose 5-phosphate <=> D-Ribulose 5-phosphate (R01056, EC 5.3.1.6). Catalysed by ribose 5-phosphate isomerase A: rpiA1 (BBEV_0324); ribose 5-phosphate isomerase B: BBEV_0174.

## Reaction sequence 4
(1) Acetyl-CoA + Oxaloacetate <=> Citrate. Reaction R00351 (citZ), as in step 1 of reaction sequence 1.
(2) Citrate => cis-Aconitate. Reaction R01325 (leuC-1, citB), as in step 2 of reaction sequence 1.
(3) cis-Aconitate => Isocitrate. Reaction R01900 (leuC-1, citB), as in step 2 of reaction sequence 1.
(4) Isocitrate => Glyoxylate. Isocitrate <=> Succinate + Glyoxylate (R00479, EC 4.1.3.1). Catalysed by isocitrate/methylisocitrate lyase: aceA (BBEV_1993).
(5) Acetyl-CoA + Glyoxylate <=> (S)-Malate. (S)-Malate + CoA <=> Acetyl-CoA + H2O + Glyoxylate (R00472, EC 2.3.3.9). Catalysed by malate synthase: glcB (BBEV_1994).
(6) (S)-Malate <=> Oxaloacetate. Reaction R00342 (mdh), as in step 10 of reaction sequence 1.

## Reaction sequence 5
(1) Glycine + Lipoylprotein <=> [Protein]-S8-aminomethyldihydrolipoyllysine + CO2 (R03425, EC 1.4.4.2). Catalysed by glycine cleavage system P protein (glycine dehydrogenase) subunit 1: gcvPA (BBEV_1289); glycine cleavage system P protein (glycine dehydrogenase) subunit 2: gcvPB (BBEV_1290).
(2) [Protein]-S8-aminomethyldihydrolipoyllysine + Tetrahydrofolate <=> Dihydrolipoylprotein + 5,10-Methylenetetrahydrofolate + Ammonia (R04125, EC 2.1.2.10). Catalysed by glycine cleavage system T protein (aminomethyltransferase): gcvT (BBEV_1288).
(3) Dihydrolipoylprotein => Lipoylprotein. Dihydrolipoylprotein + NAD+ <=> Lipoylprotein + NADH + H+ (R03815, EC 1.8.1.4). Catalysed by dihydrolipoyl dehydrogenase: bfmBC, pdhD.
(4) From the substrate of step 2: Glycine + Tetrahydrofolate => Ammonia + 5,10-Methylenetetrahydrofolate. Glycine + Tetrahydrofolate + NAD+ <=> 5,10-Methylenetetrahydrofolate + Ammonia + CO2 + NADH + H+ (R01221, EC 1.4.1.27). Catalysed by glycine cleavage system P protein (glycine dehydrogenase) subunit 1: gcvPA; glycine cleavage system P protein (glycine dehydrogenase) subunit 2: gcvPB; dihydrolipoyl dehydrogenase: bfmBC, pdhD; glycine cleavage system T protein (aminomethyltransferase): gcvT; glycine cleavage system H protein: gcvH (BBEV_0611).

## Reaction sequence 6
(1) 3-Phospho-D-glycerate => 3-Phosphonooxypyruvate. 3-Phospho-D-glycerate + NAD+ <=> 3-Phosphonooxypyruvate + NADH + H+ (R01513, EC 1.1.1.95). Catalysed by D-3-phosphoglycerate dehydrogenase / 2-oxoglutarate reductase: serA-1 (BBEV_1405).
(2) 3-Phosphonooxypyruvate => O-Phospho-L-serine. O-Phospho-L-serine + 2-Oxoglutarate <=> 3-Phosphonooxypyruvate + L-Glutamate (R04173, EC 2.6.1.52). Catalysed by phosphoserine aminotransferase: serC (BBEV_1090).
(3) O-Phospho-L-serine => L-Serine. O-Phospho-L-serine + H2O <=> L-Serine + Orthophosphate (R00582, EC 3.1.3.3). Catalysed by phosphoserine phosphatase: ysaA (BBEV_0709).

## Reaction sequence 7
(1) D-Fructose 6-phosphate <=> D-arabino-Hex-3-ulose 6-phosphate. D-arabino-Hex-3-ulose 6-phosphate <=> D-Fructose 6-phosphate (R05339, EC 5.3.1.27). Catalysed by 6-phospho-3-hexuloisomerase: rmpB (BBEV_0242), hxlB (BBEV_2196).
(2) D-arabino-Hex-3-ulose 6-phosphate <=> D-Ribulose 5-phosphate. D-Ribulose 5-phosphate + Formaldehyde <=> D-arabino-Hex-3-ulose 6-phosphate (R05338, EC 4.1.2.43). Catalysed by 3-hexulose-6-phosphate synthase: hxlA (BBEV_0241).
(3) D-Ribulose 5-phosphate <=> D-Ribose 5-phosphate. Reaction R01056 (rpiA1, BBEV_0174), as in step 5 of reaction sequence 3.

## Reaction sequence 8
(1) Acetyl-CoA <=> Acetyl phosphate. Acetyl-CoA + Orthophosphate <=> CoA + Acetyl phosphate (R00230, EC 2.3.1.8). Catalysed by phosphate acetyltransferase: pta (BBEV_0113).
(2) Acetyl phosphate <=> Acetate. ATP + Acetate <=> ADP + Acetyl phosphate (R00315, EC 2.7.2.1). Catalysed by acetate kinase: ackA (BBEV_0869).

## Reaction sequence 9 (genes listed for only part of it)
(1) alpha-D-Glucose => alpha-D-Glucose 6-phosphate. ATP + alpha-D-Glucose <=> ADP + alpha-D-Glucose 6-phosphate (R01786, EC 2.7.1.2). Catalysed by glucokinase: glcK (BBEV_1270), BBEV_2451.
(2) alpha-D-Glucose 6-phosphate <=> D-Fructose 6-phosphate (R13199, EC 5.3.1.9). Catalysed by glucose-6-phosphate isomerase: pgi (BBEV_0682).
(3) D-Fructose 6-phosphate => D-Fructose 1,6-bisphosphate. ATP + D-Fructose 6-phosphate <=> ADP + D-Fructose 1,6-bisphosphate (R00756, EC 2.7.1.11). Catalysed by 6-phosphofructokinase 1: pfkA-1 (BBEV_0886), pfkA-2 (BBEV_1580).
(4) D-Fructose 1,6-bisphosphate <=> Glycerone phosphate + D-Glyceraldehyde 3-phosphate. Reaction R01068. No gene is listed for this step.
(5) Glycerone phosphate <=> D-Glyceraldehyde 3-phosphate. Reaction R01015 (tpiA), as in step 1 of reaction sequence 2.
(6) D-Glyceraldehyde 3-phosphate <=> 3-Phospho-D-glyceroyl phosphate. Reaction R01061 (gapA, gapB), as in step 2 of reaction sequence 2. Alternatively: Reaction R01063 (gapB), as in step 2 of reaction sequence 2.
(7) 3-Phospho-D-glyceroyl phosphate <=> 3-Phospho-D-glycerate. Reaction R01512 (pgk), as in step 3 of reaction sequence 2.
(8) 3-Phospho-D-glycerate <=> 2-Phospho-D-glycerate. Reaction R01518 (gpmI), as in step 4 of reaction sequence 2.
(9) 2-Phospho-D-glycerate <=> Phosphoenolpyruvate. Reaction R00658 (eno), as in step 5 of reaction sequence 2.
(10) Phosphoenolpyruvate => Pyruvate. Reaction R00200 (pyk), as in step 6 of reaction sequence 2.

## Reaction sequence 10 (genes listed for only part of it)
(1) Acetyl-CoA <=> Pyruvate. 2 Reduced ferredoxin + Acetyl-CoA + CO2 + 2 H+ <=> 2 Oxidized ferredoxin + Pyruvate + CoA (R01196, EC 1.2.7.1, 1.2.7.11). Catalysed by pyruvate ferredoxin oxidoreductase alpha subunit: porA (BBEV_1685); pyruvate ferredoxin oxidoreductase gamma subunit: porC (BBEV_1684); 2-oxoglutarate/2-oxoacid ferredoxin oxidoreductase subunit alpha: BBEV_1414, korA-1, korA-2; 2-oxoglutarate/2-oxoacid ferredoxin oxidoreductase subunit beta: BBEV_1415, korB-1, korB-2.
(2) Pyruvate => Phosphoenolpyruvate. ATP + Pyruvate + Orthophosphate <=> AMP + Phosphoenolpyruvate + Diphosphate (R00206, EC 2.7.9.1). Catalysed by pyruvate, orthophosphate dikinase: ppdK (BBEV_0441).
(3) Phosphoenolpyruvate => Oxaloacetate. Orthophosphate + Oxaloacetate <=> H2O + Phosphoenolpyruvate + CO2 (R00345, EC 4.1.1.31). Catalysed by phosphoenolpyruvate carboxylase: ppc (BBEV_0492).
(4) Oxaloacetate <=> (S)-Malate. Reaction R00342 (mdh), as in step 10 of reaction sequence 1.
(5) (S)-Malate <=> Fumarate. Reaction R01082 (ttdA, fumA, fumC), as in step 9 of reaction sequence 1.
(6) Fumarate <=> Succinate. Reaction R02164 (sdhA-1, sdhA-2, sdhB-1, frdB, sdhB-2, sdhC-1, hdrB2, sdhC-2), as in step 8 of reaction sequence 1.
(7) Succinate <=> Succinyl-CoA. Reaction R00405 (sucD, sucC), as in step 7 of reaction sequence 1.
(8) Succinyl-CoA <=> 2-Oxoglutarate. Reaction R01197 (BBEV_1414, korA-1, korA-2, BBEV_1415, korB-1, korB-2, BBEV_1413, BBEV_1416), as in the alternative to steps 4-5 of reaction sequence 1.
(9) 2-Oxoglutarate <=> Isocitrate. Reaction R00267 (icd), as in step 3 of reaction sequence 1.
(10) Isocitrate => cis-Aconitate. Reaction R01900 (leuC-1, citB), as in step 2 of reaction sequence 1.
(11) cis-Aconitate => Citrate. Reaction R01325 (leuC-1, citB), as in step 2 of reaction sequence 1.
(12) Citrate => (3S)-Citryl-CoA. Reaction R01322. No gene is listed for this step.
(13) (3S)-Citryl-CoA => Oxaloacetate + Acetyl-CoA. Reaction R00354. No gene is listed for this step.

## Reaction sequence 11 (genes listed for only part of it)
(1) D-Gluconic acid => 2-Dehydro-3-deoxy-D-gluconate. Reaction R01538. No gene is listed for this step.
(2) 2-Dehydro-3-deoxy-D-gluconate => 2-Dehydro-3-deoxy-6-phospho-D-gluconate. ATP + 2-Dehydro-3-deoxy-D-gluconate <=> ADP + 2-Dehydro-3-deoxy-6-phospho-D-gluconate (R01541, EC 2.7.1.45). Catalysed by 2-dehydro-3-deoxygluconokinase: iolC (BBEV_0240).
(3) 2-Dehydro-3-deoxy-6-phospho-D-gluconate <=> D-Glyceraldehyde 3-phosphate + Pyruvate (R05605, EC 4.1.2.14). Catalysed by 2-dehydro-3-deoxyphosphogluconate aldolase / (4S)-4-hydroxy-2-oxoglutarate aldolase: kdgA (BBEV_0243).
(4) D-Glyceraldehyde 3-phosphate <=> 3-Phospho-D-glyceroyl phosphate. Reaction R01061 (gapA, gapB), as in step 2 of reaction sequence 2. Alternatively: Reaction R01063 (gapB), as in step 2 of reaction sequence 2.
(5) 3-Phospho-D-glyceroyl phosphate <=> 3-Phospho-D-glycerate. Reaction R01512 (pgk), as in step 3 of reaction sequence 2.

## Further reactions
  Acetyl-CoA => Malonyl-CoA. ATP + Acetyl-CoA + HCO3- <=> ADP + Orthophosphate + Malonyl-CoA (R00742, EC 6.4.1.2). Catalysed by acetyl-CoA carboxylase, biotin carboxylase subunit: accC (BBEV_1302); acetyl-CoA carboxylase carboxyl transferase subunit alpha: accA (BBEV_0885); acetyl-CoA carboxylase carboxyl transferase subunit beta: accD (BBEV_0884); acetyl-CoA carboxylase biotin carboxyl carrier protein: accB (BBEV_1301).
  Propanoyl-CoA => (S)-Methylmalonyl-CoA. ATP + Propanoyl-CoA + HCO3- <=> ADP + Orthophosphate + (S)-Methylmalonyl-CoA (R01859, EC 6.4.1.3). Catalysed by propionyl-CoA carboxylase beta subunit: BBEV_1331.
  (R)-Methylmalonyl-CoA <=> Succinyl-CoA (R00833, EC 5.4.99.2). Catalysed by methylmalonyl-CoA mutase, N-terminal domain: bhbA (BBEV_1329); methylmalonyl-CoA mutase, C-terminal domain: BBEV_1330.
  (S)-3-Hydroxybutanoyl-CoA <=> Acetoacetyl-CoA. (S)-3-Hydroxybutanoyl-CoA + NAD+ <=> Acetoacetyl-CoA + NADH + H+ (R01975, EC 1.1.1.35). Catalysed by 3-hydroxyacyl-CoA dehydrogenase: fadN (BBEV_0607).
  Acetoacetyl-CoA <=> Acetyl-CoA. 2 Acetyl-CoA <=> CoA + Acetoacetyl-CoA (R00238, EC 2.3.1.9). Catalysed by acetyl-CoA C-acetyltransferase: mmgA (BBEV_0150).
  (R)-3-Hydroxybutanoyl-CoA <=> Crotonoyl-CoA. (R)-3-Hydroxybutanoyl-CoA <=> Crotonoyl-CoA + H2O (R03027, EC 4.2.1.55). Catalysed by 3-hydroxybutyryl-CoA dehydratase: BBEV_0893.
  D-Fructose 1,6-bisphosphate => D-Fructose 6-phosphate. D-Fructose 1,6-bisphosphate + H2O <=> D-Fructose 6-phosphate + Orthophosphate (R00762, EC 3.1.3.11). Catalysed by fructose-1,6-bisphosphatase II: glpX (BBEV_0634).
  Glycine => L-Serine. 5,10-Methylenetetrahydrofolate + Glycine + H2O <=> Tetrahydrofolate + L-Serine (R00945, EC 2.1.2.1). Catalysed by glycine hydroxymethyltransferase: glyA (BBEV_0177).
  (S)-Malate <=> Pyruvate. (S)-Malate + NAD+ <=> Pyruvate + CO2 + NADH + H+ (R00214, EC 1.1.1.38). Catalysed by malate dehydrogenase (oxaloacetate-decarboxylating): BBEV_0882.
  Acetate => Acetyl-CoA. ATP + Acetate + CoA <=> AMP + Diphosphate + Acetyl-CoA (R00235, EC 6.2.1.1). Catalysed by acetyl-CoA synthetase: acsA (BBEV_1518).
  CO2 <=> CO. CO + H2O + 2 Oxidized ferredoxin <=> CO2 + 2 Reduced ferredoxin + 2 H+ (R07157, EC 1.2.7.4). Catalysed by anaerobic carbon-monoxide dehydrogenase catalytic subunit: cooS1 (BBEV_2326).
  Formate + Tetrahydrofolate => 10-Formyltetrahydrofolate. Tetrahydrofolate + Formate + ATP <=> ADP + Orthophosphate + 10-Formyltetrahydrofolate (R00943, EC 6.3.4.3). Catalysed by formate--tetrahydrofolate ligase: fhs (BBEV_1417).
  10-Formyltetrahydrofolate => 5,10-Methenyltetrahydrofolate. 5,10-Methenyltetrahydrofolate + H2O <=> 10-Formyltetrahydrofolate + H+ (R01655, EC 3.5.4.9). Catalysed by methylenetetrahydrofolate dehydrogenase (NADP+) / methenyltetrahydrofolate cyclohydrolase: folD (BBEV_1305).
  5,10-Methenyltetrahydrofolate => 5,10-Methylenetetrahydrofolate. 5,10-Methylenetetrahydrofolate + NADP+ <=> 5,10-Methenyltetrahydrofolate + NADPH (R01220, EC 1.5.1.5). Catalysed by methylenetetrahydrofolate dehydrogenase (NADP+) / methenyltetrahydrofolate cyclohydrolase: folD.
  Propanoyl-CoA => Propenoyl-CoA. Electron-transferring flavoprotein + Propanoyl-CoA <=> Reduced electron-transferring flavoprotein + Propenoyl-CoA (R04432, EC 1.3.8.1). Catalysed by butyryl-CoA dehydrogenase: acdA (BBEV_0153).
  3-Oxopropanoate => Acetyl-CoA. 3-Oxopropanoate + CoA + NAD+ <=> Acetyl-CoA + CO2 + NADH + H+ (R00705, EC 1.2.1.18, 1.2.1.27). Catalysed by malonate-semialdehyde dehydrogenase (acetylating) / methylmalonate-semialdehyde dehydrogenase: iolA (BBEV_3204).
  3-Oxopropanoate => Acetyl-CoA. 3-Oxopropanoate + CoA + NADP+ <=> Acetyl-CoA + CO2 + NADPH + H+ (R00706, EC 1.2.1.18). Catalysed by malonate-semialdehyde dehydrogenase (acetylating) / methylmalonate-semialdehyde dehydrogenase: iolA.
  Oxaloacetate => Phosphoenolpyruvate. ATP + Oxaloacetate <=> ADP + Phosphoenolpyruvate + CO2 (R00341, EC 4.1.1.49). Catalysed by phosphoenolpyruvate carboxykinase (ATP): pckA (BBEV_0728).
  L-Serine => O-Acetyl-L-serine. L-Serine + Acetyl-CoA <=> O-Acetyl-L-serine + CoA (R00586, EC 2.3.1.30). Catalysed by serine O-acetyltransferase: cysE (BBEV_3270).
  D-Ribose 5-phosphate <=> 5-Phospho-alpha-D-ribose 1-diphosphate. ATP + D-Ribose 5-phosphate <=> AMP + 5-Phospho-alpha-D-ribose 1-diphosphate (R01049, EC 2.7.6.1). Catalysed by ribose-phosphate pyrophosphokinase: prs-1 (BBEV_1595), prs-2 (BBEV_3325).
  2-Oxoglutarate <=> L-Glutamate. L-Glutamate + NADP+ + H2O <=> 2-Oxoglutarate + Ammonia + NADPH + H+ (R00248, EC 1.4.1.3). Catalysed by glutamate dehydrogenase (NAD(P)+): gdhA (BBEV_2927).
  (Z)-But-2-ene-1,2,3-tricarboxylate <=> (2S,3R)-3-Hydroxybutane-1,2,3-tricarboxylate. (2S,3R)-3-Hydroxybutane-1,2,3-tricarboxylate <=> (Z)-But-2-ene-1,2,3-tricarboxylate + H2O (R04425, EC 4.2.1.99). Catalysed by aconitate hydratase A / 2-methylisocitrate dehydratase: citB.
  D-Glyceraldehyde => D-Glycerate. D-Glyceraldehyde + H2O + Oxidized ferredoxin <=> D-Glycerate + H+ + Reduced ferredoxin (R08571, EC 1.2.7.5). Catalysed by aldehyde:ferredoxin oxidoreductase: aor (BBEV_1357).
  Pyruvate => Acetyl-CoA. Pyruvate + CoA + NAD+ <=> Acetyl-CoA + CO2 + NADH + H+ (R00209, EC 1.2.1.104). Catalysed by pyruvate dehydrogenase E1 component subunit alpha: pdhA (BBEV_1963); pyruvate dehydrogenase E1 component subunit beta: pdhB (BBEV_1962); dihydrolipoyl dehydrogenase: bfmBC, pdhD; pyruvate dehydrogenase E2 component (dihydrolipoyllysine-residue acetyltransferase): pdhC (BBEV_1961), acoC (BBEV_2736).
  Butanoyl-CoA => Crotonoyl-CoA. Butanoyl-CoA + FAD <=> FADH2 + Crotonoyl-CoA (R01175, EC 1.3.8.1). Catalysed by butyryl-CoA dehydrogenase: acdA.
  (S)-3-Hydroxybutanoyl-CoA <=> Acetoacetyl-CoA. (S)-3-Hydroxybutanoyl-CoA + NADP+ <=> Acetoacetyl-CoA + NADPH + H+ (R01976, EC 1.1.1.157). Catalysed by 3-hydroxybutyryl-CoA dehydrogenase: mmgB (BBEV_0151).
  D-Glyceraldehyde 3-phosphate => 3-Phospho-D-glycerate. D-Glyceraldehyde 3-phosphate + NADP+ + H2O <=> 3-Phospho-D-glycerate + NADPH + H+ (R01058, EC 1.2.1.9). Catalysed by glyceraldehyde-3-phosphate dehydrogenase (NADP+): gapN (BBEV_0461).
  2-Oxoglutarate => Succinyl-CoA. 2-Oxoglutarate + CoA + NAD+ <=> Succinyl-CoA + CO2 + NADH + H+ (R08549, EC 1.2.1.105). Catalysed by 2-oxoglutarate dehydrogenase E1 component: odhA; dihydrolipoyl dehydrogenase: bfmBC, pdhD; 2-oxoglutarate dehydrogenase E2 component (dihydrolipoamide succinyltransferase): odhB.
  alpha-D-Glucose 6-phosphate <=> beta-D-Fructose 6-phosphate (R02740, EC 5.3.1.9). Catalysed by glucose-6-phosphate isomerase: pgi.
  L-Serine => Ammonia + Pyruvate. L-Serine <=> Pyruvate + Ammonia (R00220, EC 4.3.1.17, 4.3.1.19). Catalysed by L-serine dehydratase: sdaAA (BBEV_1865), sdaAB (BBEV_1866); threonine dehydratase: ilvA (BBEV_1651).
  Formate => CO2. Formate + NAD+ <=> H+ + CO2 + NADH (R00519, EC 1.17.1.9). Catalysed by formate dehydrogenase iron-sulfur subunit: fdnH (BBEV_0718), hybA (BBEV_1394); formate dehydrogenase subunit gamma: fdxI (BBEV_0719), BBEV_1395.
  Formamide => Formate + Ammonia. Formamide + H2O <=> Formate + Ammonia (R00524, EC 3.5.1.49). Catalysed by formamidase: BBEV_1679.

The pathway described above: Carbon metabolism - Salisediminibacterium beveridgei
KEGG pathway bbev01200
Class: Pathway map

Carbon metabolism is the most basic aspect of life. This map presents an overall view of central carbon metabolism, where the number of carbons is shown for each compound denoted by a circle, excluding a cofactor (CoA, CoM, THF, or THMPT) that is replaced by an asterisk. The map contains carbon utilization pathways of glycolysis (map00010), pentose phosphate pathway (map00030), and citrate cycle (map00020), and six known carbon fixation pathways (map00710 and map00720) as well as some pathways of methane metabolism (map00680). The six carbon fixation pathways are: (1) reductive pentose phosphate cycle (Calvin cycle) in plants and cyanobacteria that perform oxygenic photosynthesis, (2) reductive citrate cycle in photosynthetic green sulfur bacteria and some chemolithoautotrophs, (3) 3-hydroxypropionate bi-cycle in photosynthetic green nonsulfur bacteria, two variants of 4-hydroxybutyrate pathways in Crenarchaeota called (4) hydroxypropionate-hydroxybutyrate cycle and (5) dicarboxylate-hydroxybutyrate cycle, and (6) reductive acetyl-CoA pathway in methanogenic bacteria.

## Modules complete in this genome
  Serine biosynthesis, glycerate-3P => serine (M00020)
  Citrate cycle, first carbon oxidation, oxaloacetate => 2-oxoglutarate (M00010)
  Citrate cycle, second carbon oxidation, 2-oxoglutarate => oxaloacetate (M00011)
  Glyoxylate cycle (M00012)
  Glycolysis, core module involving three-carbon compounds (M00002)
  PRPP biosynthesis, ribose-5P => PRPP (M00005)
  Pentose phosphate pathway, non-oxidative phase, fructose-6P => ribose-5P (M00007)
  Citrate cycle (TCA cycle, Krebs cycle) (M00009)
  Glycine cleavage system (M00621)
  Phosphate acetyltransferase-acetate kinase pathway, acetyl-CoA => acetate (M00579)
  Pentose phosphate pathway, archaea, fructose-6P => ribose-5P (M00580)
  CAM (Crassulacean acid metabolism), dark (M00168)
  Pyruvate oxidation, pyruvate => acetyl-CoA (M00307)
